Reactions with no subsystem in Ligilactobacillus salivarius (part 1 of 2)
Subsystem of Lactobacillus salivarius JCM1046 (Tjmoutinho/Lactobacillus), a genome-scale metabolic model of Ligilactobacillus salivarius. It holds 273 reactions and 203 genes.

1. N-Acyl-L-aspartate amidohydrolase (rxn00390_c), EC 3.5.1.15
   H2O + N-Acyl-L-aspartate ⇌ L-Aspartate + Carboxylic acid  (cytosol)
   Genes: 1624_._19_._peg_._1540

2. aminopeptidase (rxn12637_c), EC 3.4.13.18
   H2O + gly-asp-L ⇌ Glycine + L-Aspartate  (cytosol)
   Genes: 1624_._19_._peg_._1231 or 1624_._19_._peg_._1053

3. Gly-Phe aminopeptidase (rxn12846_c), EC 3.4.11.2
   H2O + Gly-Phe ⇌ Glycine + L-Phenylalanine  (cytosol)
   Genes: 1624_._19_._peg_._1231 or 1624_._19_._peg_._1053

4. aminopeptidase (rxn12641_c), EC 3.4.13.18
   H2O + L-alanylglycine ⇌ Glycine + L-Alanine  (cytosol)
   Genes: 1624_._19_._peg_._1231 or 1624_._19_._peg_._1053

5. Gly-Try aminopeptidase (rxn12847_c), EC 3.4.11.2
   H2O + Gly-Tyr ⇌ Glycine + L-Tyrosine  (cytosol)
   Genes: 1624_._19_._peg_._1231 or 1624_._19_._peg_._1053

6. aminopeptidase (rxn12646_c), EC 3.4.13.18
   H2O + Gly-Gln ⇌ Glycine + L-Glutamine  (cytosol)
   Genes: 1624_._19_._peg_._1231 or 1624_._19_._peg_._1053

7. Gly-Cys aminopeptidase (rxn12844_c), EC 3.4.11.2
   H2O + Gly-Cys ⇌ Glycine + L-Cysteine  (cytosol)
   Genes: 1624_._19_._peg_._1231 or 1624_._19_._peg_._1053

8. methionyl aminopeptidase (rxn12634_c)
   H2O + gly-glu-L ⇌ L-Glutamate + Glycine  (cytosol)
   Genes: 1624_._19_._peg_._1231 or 1624_._19_._peg_._1053

9. 10-Formyltetrahydrofolate:L-glutamate ligase (ADP-forming) (rxn01210_c), EC 6.3.2.12, 6.3.2.17
   ATP + L-Glutamate + 10-Formyltetrahydrofolate → ADP + Phosphate + H+ + 10-Formyl-THF-L-glutamate  (cytosol)
   Genes: 1624_._19_._peg_._1040 and 1624_._19_._peg_._1040

10. methionyl aminopeptidase (rxn12640_c)
   H2O + ala-L-glu-L ⇌ L-Glutamate + L-Alanine  (cytosol)
   Genes: 1624_._19_._peg_._1231 or 1624_._19_._peg_._1053

11. 4-Hydroxy-L-glutamate:2-oxoglutarate aminotransferase (rxn02339_c), EC 2.6.1.23
   2-Oxoglutarate + 4-Hydroxy-L-glutamate ⇌ L-Glutamate + 4-Hydroxy-2-oxoglutarate  (cytosol)
   Genes: 1624_._19_._peg_._1529 or 1624_._19_._peg_._278 or 1624_._19_._peg_._725

12. ATP:L-glutamate 1-phosphotransferase (rxn00181_c), EC 2.7.2.13
   ATP + L-Glutamate + H+ ⇌ ADP + L-Glutamyl 1-phosphate  (cytosol)
   Genes: 1624_._19_._peg_._1138

13. GramPositiveBiomass auto biomass (bio1)
   41.2914 ATP + 0.00793966 NAD + 0.00793966 NADP + 0.00793966 CoA + 0.00793966 FAD + 0.00793966 Pyridoxal phosphate + 0.00793966 S-Adenosyl-L-methionine + 0.261005 L-Glutamate + 0.00793966 Heme + 0.00793966 Mn2+ + 0.409331 Glycine + 0.00793966 Zn2+ + 0.267561 L-Alanine + 0.0424026 GTP + 0.323695 L-Lysine + 0.148326 L-Aspartate + 0.00793966 GSH + 0.00793966 Sulfate + 0.193398 L-Arginine + 0.0261242 CTP + 0.261005 L-Glutamine + 0.216753 L-Serine + 0.00793966 TPP + 0.00793966 Cu2+ + 0.113498 L-Methionine + 0.0282247 UTP + 0.00793966 Ca2+ + 0.0544956 L-Tryptophan + 0.176189 L-Phenylalanine + 41.257 H+ + 0.11104 L-Tyrosine + 0.056954 L-Cysteine + 0.00793966 Tetrahydrofolate + 0.00793966 Cl- + 0.34746 L-Leucine + 0.018011 dATP + 0.00793966 Putrescine + 0.0819482 L-Histidine + 0.161028 L-Proline + 0.148326 L-Asparagine + 0.00793966 Co2+ + 0.307716 L-Valine + 0.186842 L-Threonine + 0.00793966 Calomide + 0.00793966 10-Formyltetrahydrofolate + 0.00793966 K+ + 0.00793966 Riboflavin + 0.00886709 dGTP + 0.00793966 Mg + 0.00793966 Spermidine + 0.270429 L-Isoleucine + 0.00793966 5-Methyltetrahydrofolate + 0.00886709 dCTP + 0.018011 TTP + 0.00793966 Siroheme + 0.00180606 Bactoprenyl diphosphate + 0.00793966 Fe2+ + 0.00793966 fe3 + 0.00180606 tcam + 0.00793966 ACP + 0.00793966 2-Demethylmenaquinone 8 + 0.00793966 Menaquinone 8 + 0.00858713 phosphatidylethanolamine dioctadecanoyl + 0.00858713 Phosphatidylglycerol dioctadecanoyl + 0.00793966 Ubiquinone-8 + 0.00180606 Peptidoglycan polymer (n subunits) + 0.00180606 glycerol teichoic acid (n=45), linked, unsubstituted + 0.00180606 glycerol teichoic acid (n=45), linked, D-ala substituted + 0.00180606 glycerol teichoic acid (n=45), linked, glucose substituted + 0.00858713 Diisoheptadecanoylphosphatidylethanolamine + 0.00858713 Dianteisoheptadecanoylphosphatidylethanolamine + 0.00858713 Diisoheptadecanoylphosphatidylglycerol + 0.00858713 Dianteisoheptadecanoylphosphatidylglycerol + 0.00180606 Stearoyllipoteichoic acid (n=24), linked, unsubstituted + 0.00180606 Isoheptadecanoyllipoteichoic acid (n=24), linked, unsubstituted + 0.00180606 Anteisoheptadecanoyllipoteichoic acid (n=24), linked, unsubstituted + 0.00180606 Stearoyllipoteichoic acid (n=24), linked, glucose substituted + 0.00180606 Isoheptadecanoyllipoteichoic acid (n=24), linked, glucose substituted + 0.00180606 Anteisoheptadecanoyllipoteichoic acid (n=24), linked, glucose substituted + 0.00180606 Stearoyllipoteichoic acid (n=24), linked, N-acetyl-D-glucosamine + 0.00180606 Isoheptadecanoyllipoteichoic acid (n=24), linked, N-acetyl-D-glucosamine + 0.00180606 Anteisoheptadecanoyllipoteichoic acid (n=24), linked, N-acetyl-D-glucosamine + 0.00180606 Stearoyllipoteichoic acid (n=24), linked, D-alanine substituted + 0.00180606 Isoheptadecanoyllipoteichoic acid (n=24), linked, D-alanine substituted + 0.00180606 Anteisoheptadecanoyllipoteichoic acid (n=24), linked, D-alanine substituted + 0.00858713 Stearoylcardiolipin (B. subtilis) + 0.00858713 Isoheptadecanoylcardiolipin (B. subtilis) + 0.00858713 Anteisoheptadecanoylcardiolipin (B. subtilis) + Protein biosynthesis + DNA replication + RNA transcription → 45.354 H2O + 41.257 ADP + 41.2491 Phosphate + 0.184902 PPi + 0.00793966 Dimethylbenzimidazole + 0.00793966 Cobinamide + Biomass + 0.00793966 apo-ACP + 0.00722423 Peptidoglycan polymer (n-1 subunits)  (cytosol)

14. Peptidoglycan subunit synthesis (rxn10199_c)
   Undecaprenyl-diphospho-N-acetylmuramoyl--N-acetylglucosamine-L-ala-D-glu-meso-2-6-diaminopimeloyl-D-ala-D-ala + Peptidoglycan polymer (n-1 subunits) ⇌ Bactoprenyl diphosphate + Peptidoglycan polymer (n subunits)  (cytosol)
   Genes: 1624_._19_._peg_._474 or 1624_._19_._peg_._929

15. Teichoic acid (unsubstituted) export (rxn10194_c), EC 3.6.3.40
   Prenol-45n teichoic acid + Peptidoglycan polymer (n-1 subunits) → H+ + Undecaprenylphosphate + glycerol teichoic acid (n=45), linked, unsubstituted  (cytosol)

16. Teichoic acid (D-alanine substituted) export (rxn10196_c), EC 3.6.3.40
   Prenol-45n teichoic acid-alanine substituted + Peptidoglycan polymer (n-1 subunits) → H+ + Undecaprenylphosphate + glycerol teichoic acid (n=45), linked, D-ala substituted  (cytosol)

17. Teichoic acid (glucose substituted) export (rxn10195_c), EC 3.6.3.40
   Prenol-45n teichoic acid-glucose substituted + Peptidoglycan polymer (n-1 subunits) → H+ + Undecaprenylphosphate + glycerol teichoic acid (n=45), linked, glucose substituted  (cytosol)

18. methionyl aminopeptidase (rxn12644_c)
   H2O + ala-L-Thr-L ⇌ L-Alanine + L-Threonine  (cytosol)
   Genes: 1624_._19_._peg_._1231 or 1624_._19_._peg_._1053

19. aminopeptidase (rxn12639_c), EC 3.4.13.18
   H2O + Ala-Gln ⇌ L-Alanine + L-Glutamine  (cytosol)
   Genes: 1624_._19_._peg_._1231 or 1624_._19_._peg_._1053

20. aminopeptidase (rxn12633_c), EC 3.4.13.18
   H2O + ala-L-asp-L ⇌ L-Alanine + L-Aspartate  (cytosol)
   Genes: 1624_._19_._peg_._1231 or 1624_._19_._peg_._1053

21. aminopeptidase (rxn12642_c), EC 3.4.13.18
   H2O + Ala-His ⇌ L-Alanine + L-Histidine  (cytosol)
   Genes: 1624_._19_._peg_._1231 or 1624_._19_._peg_._1053

22. methionyl aminopeptidase (rxn12636_c)
   H2O + H+ + met-L-ala-L ⇌ L-Alanine + L-Methionine  (cytosol)
   Genes: 1624_._19_._peg_._1231 or 1624_._19_._peg_._1053

23. aminopeptidase (rxn12635_c), EC 3.4.13.18
   H2O + Gly-Met ⇌ Glycine + L-Methionine  (cytosol)
   Genes: 1624_._19_._peg_._1231 or 1624_._19_._peg_._1053

24. Gly-Leu aminopeptidase (rxn12845_c), EC 3.4.11.2
   H2O + Gly-Leu ⇌ Glycine + L-Leucine  (cytosol)
   Genes: 1624_._19_._peg_._1231 or 1624_._19_._peg_._1053

25. Glycodeoxycholate amidohydrolase (rxn03094_c), EC 3.5.1.24
   H2O + Glycodeoxycholate ⇌ Glycine + Deoxycholate  (cytosol)
   Genes: 1624_._19_._peg_._1278 or 1624_._19_._peg_._897

26. methionyl aminopeptidase (rxn12645_c)
   H2O + gly-asn-L ⇌ Glycine + L-Asparagine  (cytosol)
   Genes: 1624_._19_._peg_._1231 or 1624_._19_._peg_._1053

27. Taurodeoxycholate amidohydrolase (rxn03095_c), EC 3.5.1.24
   H2O + Taurodeoxycholate ⇌ Taurine + Deoxycholate  (cytosol)
   Genes: 1624_._19_._peg_._1278 or 1624_._19_._peg_._897

28. thiazole phosphate synthesis (rxn09310_c)
   ATP + L-Tyrosine + L-Cysteine + 1-deoxy-D-xylulose5-phosphate → H2O + CO2 + PPi + AMP + L-Alanine + 2 H+ + 4-Methyl-5--2-phosphoethyl-thiazole + 4-Hydroxy-benzylalcohol  (cytosol)
   Genes: 1624_._19_._peg_._1817 or 1624_._19_._peg_._858

29. O-Acylcarnitine acylhydrolase (rxn06062_c), EC 3.1.1.28
   H2O + O-Acylcarnitine ⇌ Carboxylic acid + H+ + Carnitine  (cytosol)
   Genes: 1624_._19_._peg_._1115

30. Acyl-CoA hydrolase (rxn05824_c), EC 3.1.2.18, 3.1.2.19, 3.1.2.20
   H2O + Acyl-CoA ⇌ CoA + Carboxylic acid + 2 H+  (cytosol)
   Genes: 1624_._19_._peg_._1760

31. rxn07056 (rxn07056_c), EC 3.5.1.1, 3.5.1.12, 3.5.1.19
   H2O + Amide ⇌ NH3 + Carboxylic acid  (cytosol)
   Genes: 1624_._19_._peg_._1911 or 1624_._19_._peg_._539 or 1624_._19_._peg_._766

32. [Acyl-carrier-protein] acetyltransferase (rxn05457_c)
   CoA + Myristoyl-ACP ⇌ Myristoyl-CoA + ACP  (cytosol)
   Genes: 1624_._19_._peg_._452

33. stearyl-ACP:[acyl-carrier-protein] transferase (rxn05459_c), EC 2.3.1.3
   CoA + H+ + Octodecanoyl-ACP ⇌ strcoa + ACP  (cytosol)
   Genes: 1624_._19_._peg_._452

34. 13-methyl-tetra-decanoyl-ACP:[acyl-carrier-protein] transferase (rxn05453_c), EC 2.3.1.0
   CoA + 2 H+ + 13-methyl-tetra-decanoyl-ACP ⇌ fa3coa + ACP  (cytosol)
   Genes: 1624_._19_._peg_._452

35. 2-methylbutanoyl-CoA:[acyl-carrier-protein] transferase (rxn05358_c), EC 2.3.1.0
   2-Methylbutyryl-CoA + ACP ⇌ CoA + H+ + 2-methylbutyryl-ACP  (cytosol)
   Genes: 1624_._19_._peg_._452

36. 4-methyl-3-oxo-hexanoyl-ACP:malonyl-[acyl-carrier-protein] C-acyltransferase (decarboxylating) (rxn05359_c), EC 2.3.1.0
   Malonyl-acyl-carrierprotein- + 2-methylbutyryl-ACP → CO2 + ACP + 4-methyl-3-oxo-hexanoyl-ACP  (cytosol)
   Genes: (1624_._19_._peg_._1217 or 1624_._19_._peg_._450) and 1624_._19_._peg_._454

37. 2-methylpropionyl-CoA:[acyl-carrier-protein] transferase (rxn05408_c), EC 2.3.1.0
   Isobutyryl-CoA + ACP ⇌ CoA + H+ + isobutyryl-ACP  (cytosol)
   Genes: 1624_._19_._peg_._452

38. 2-methylpropionyl-ACP:malonyl-[acyl-carrier-protein] C-acyltransferase (decarboxylating) (rxn05409_c), EC 2.3.1.0
   Malonyl-acyl-carrierprotein- + isobutyryl-ACP → CO2 + ACP + 4-methyl-3-oxo-pentanoyl-ACP  (cytosol)
   Genes: (1624_._19_._peg_._1217 or 1624_._19_._peg_._450) and 1624_._19_._peg_._454

39. 14-methyl-hexa-decanoyl-ACP:[acyl-carrier-protein] transferase (rxn05452_c), EC 2.3.1.0
   CoA + 2 H+ + 14-methyl-hexa-decanoyl-ACP ⇌ fa12coa + ACP  (cytosol)
   Genes: 1624_._19_._peg_._452

40. anteisoheptadecanoyl-glycerol-3-phosphate O-acyltransferase (rxn10206_c), EC 2.3.1.15
   Glycerol-3-phosphate + fa12coa → CoA + 1-anteisoheptadecanoyl-sn-glycerol 3-phosphate  (cytosol)

41. anteisoheptadecanoyl-1-acylglycerol-3-phosphate O-acyltransferase (rxn10215_c), EC 2.3.1.51
   fa12coa + 1-anteisoheptadecanoyl-sn-glycerol 3-phosphate → CoA + H+ + 1,2-dianteisoheptadecanoyl-sn-glycerol 3-phosphate  (cytosol)

42. anteisoheptadecanoyl-Diacylglycerol kinase (rxn10254_c), EC 2.7.1.107
   ATP + 1,2-Dianteisoheptadecanoyl-sn-glycerol ⇌ ADP + 1,2-dianteisoheptadecanoyl-sn-glycerol 3-phosphate  (cytosol)
   Genes: 1624_._19_._peg_._894

43. anteisoheptadecanoyl-phosphatidate cytidylyltransferase (rxn10221_c), EC 2.7.7.41
   CTP + 1,2-dianteisoheptadecanoyl-sn-glycerol 3-phosphate ⇌ PPi + H+ + CDP-1,2-dianteisoheptadecanoylglycerol  (cytosol)
   Genes: 1624_._19_._peg_._583

44. anteisoheptadecanoyl-CDPdiacylglycerol:sn-glycerol-3-phosphate 3-phosphatidyltransferase (rxn10260_c), EC 2.7.8.5
   Glycerol-3-phosphate + CDP-1,2-dianteisoheptadecanoylglycerol ⇌ CMP + Dianteisoheptadecanoylphosphatidylglycerophosphate  (cytosol)
   Genes: 1624_._19_._peg_._1103

45. anteisoheptadecanoyl-Phosphatidylglycerophosphate phosphohydrolase (rxn10266_c), EC 3.1.3.27
   H2O + Dianteisoheptadecanoylphosphatidylglycerophosphate → Phosphate + H+ + Dianteisoheptadecanoylphosphatidylglycerol  (cytosol)

46. anteisoheptadecanoyl-cardiolipin synthase (rxn10338_c)
   2 Dianteisoheptadecanoylphosphatidylglycerol → Glycerol + Anteisoheptadecanoylcardiolipin (B. subtilis)  (cytosol)

47. Glycerophosphodiester phosphodiesterase (Glycerophosphoglycerol) (rxn08669_c), EC 3.1.4.46
   H2O + Glycerophosphoglycerol ⇌ H+ + Glycerol-3-phosphate + Glycerol  (cytosol)
   Genes: 1624_._19_._peg_._1650 or 1624_._19_._peg_._1745

48. isopentadecanoyl-CDPdiacylglycerol:sn-glycerol-3-phosphate 3-phosphatidyltransferase (rxn10262_c), EC 2.7.8.5
   Glycerol-3-phosphate + CDP-1,2-diisopentadecanoylglycerol ⇌ CMP + Diisopentadecanoylphosphatidylglycerophosphate  (cytosol)
   Genes: 1624_._19_._peg_._1103

49. anteisopentadecanoyl-CDPdiacylglycerol:sn-glycerol-3-phosphate 3-phosphatidyltransferase (rxn10263_c), EC 2.7.8.5
   Glycerol-3-phosphate + CDP-1,2-dianteisopentadecanoylglycerol ⇌ CMP + Dianteisopentadecanoylphosphatidylglycerophosphate  (cytosol)
   Genes: 1624_._19_._peg_._1103

50. Phosphatidylglycerol synthase (n-C16:0) (rxn09111_c), EC 2.7.8.5
   Glycerol-3-phosphate + CDP-1,2-dihexadecanoylglycerol ⇌ CMP + Phosphatidylglycerophosphate dihexadecanoyl  (cytosol)
   Genes: 1624_._19_._peg_._1103

51. Phosphatidylglycerol synthase (n-C18:1) (rxn09114_c), EC 2.7.8.5
   Glycerol-3-phosphate + CDP-1,2-dioctadec-11-enoylglycerol ⇌ CMP + Phosphatidylglycerophosphate dioctadec-11-enoyl  (cytosol)
   Genes: 1624_._19_._peg_._1103

52. isohexadecanoyl-CDPdiacylglycerol:sn-glycerol-3-phosphate 3-phosphatidyltransferase (rxn10264_c), EC 2.7.8.5
   Glycerol-3-phosphate + CDP-1,2-diisohexadecanoylglycerol ⇌ CMP + Diisohexadecanoylphosphatidylglycerophosphate  (cytosol)
   Genes: 1624_._19_._peg_._1103

53. glycerol-3-phosphate dehydrogenase (menaquinone-8) (rxn08557_c), EC 1.1.99.5
   Glycerol-3-phosphate + Menaquinone 8 → Glycerone-phosphate + Menaquinol 8  (cytosol)
   Genes: 1624_._19_._peg_._144

54. Glycerone phosphate phosphohydrolase (alkaline optimum) (rxn00743_c), EC 3.1.3.1, 3.1.3.2
   H2O + Glycerone-phosphate → Phosphate + Glycerone  (cytosol)
   Genes: 1624_._19_._peg_._1290

55. Phosphatidylglycerol synthase (n-C18:0) (rxn09113_c), EC 2.7.8.5
   Glycerol-3-phosphate + CDP-1,2-dioctadecanoylglycerol ⇌ CMP + Phosphatidylglycerophosphate dioctadecanoyl  (cytosol)
   Genes: 1624_._19_._peg_._1103

56. Phosphatidylglycerol synthase (n-C14:1) (rxn09110_c), EC 2.7.8.5
   Glycerol-3-phosphate + CDP-1,2-ditetradec-7-enoylglycerol ⇌ CMP + Phosphatidylglycerophosphate ditetradec-7-enoyl  (cytosol)
   Genes: 1624_._19_._peg_._1103

57. Phosphatidylglycerol synthase (n-C14:0) (rxn09109_c), EC 2.7.8.5
   Glycerol-3-phosphate + CDP-1,2-ditetradecanoylglycerol ⇌ CMP + Phosphatidylglycerophosphate ditetradecanoyl  (cytosol)
   Genes: 1624_._19_._peg_._1103

58. isoheptadecanoyl-CDPdiacylglycerol:sn-glycerol-3-phosphate 3-phosphatidyltransferase (rxn10259_c), EC 2.7.8.5
   Glycerol-3-phosphate + CDP-1,2-diisoheptadecanoylglycerol ⇌ CMP + Diisoheptadecanoylphosphatidylglycerophosphate  (cytosol)
   Genes: 1624_._19_._peg_._1103

59. isoheptadecanoyl-Phosphatidylglycerophosphate phosphohydrolase (rxn10265_c), EC 3.1.3.27
   H2O + Diisoheptadecanoylphosphatidylglycerophosphate → Phosphate + H+ + Diisoheptadecanoylphosphatidylglycerol  (cytosol)

60. isoheptadecanoyl-cardiolipin synthase (rxn10337_c)
   2 Diisoheptadecanoylphosphatidylglycerol → Glycerol + Isoheptadecanoylcardiolipin (B. subtilis)  (cytosol)

61. isotetradecanoyl-CDPdiacylglycerol:sn-glycerol-3-phosphate 3-phosphatidyltransferase (rxn10261_c), EC 2.7.8.5
   Glycerol-3-phosphate + CDP-1,2-diisotetradecanoylglycerol ⇌ CMP + Diisotetradecanoylphosphatidylglycerophosphate  (cytosol)
   Genes: 1624_._19_._peg_._1103

62. Phosphatidylglycerol synthase (n-C12:0) (rxn09108_c), EC 2.7.8.5
   Glycerol-3-phosphate + CDP-1,2-didodecanoylglycerol ⇌ CMP + Phosphatidylglycerophosphate didodecanoyl  (cytosol)
   Genes: 1624_._19_._peg_._1103

63. Phosphatidylglycerol synthase (n-C16:1) (rxn09112_c), EC 2.7.8.5
   Glycerol-3-phosphate + CDP-1,2-dihexadec-9-enoylglycerol ⇌ CMP + Phosphatidylglycerophosphate dihexadec-9-enoyl  (cytosol)
   Genes: 1624_._19_._peg_._1103

64. Lysophospholipase L2 (2-acylglycerophosphotidate, n-C18:0) (rxn08822_c), EC 3.1.1.5
   2 H+ + Glycerol-3-phosphate + ocdca → H2O + 2-octadecanoyl-sn-glycerol 3-phosphate  (cytosol)

65. Phospholipase A1 (phosphatidate, n-C18:0) (periplasm) (rxn09128_c), EC 3.1.1.32
   H+ + ocdca + 2-octadecanoyl-sn-glycerol 3-phosphate → H2O + 1,2-dioctadecanoyl-sn-glycerol 3-phosphate  (cytosol)

66. CDP-diacylglycerol synthetase (n-C18:0) (rxn08311_c), EC 2.7.7.41
   CTP + 1,2-dioctadecanoyl-sn-glycerol 3-phosphate ⇌ PPi + H+ + CDP-1,2-dioctadecanoylglycerol  (cytosol)
   Genes: 1624_._19_._peg_._583

67. diacylglycerol kinase (n-C18:0) (rxn08299_c), EC 2.7.1.107
   ATP + 1,2-Diacyl-sn-glycerol dioctadecanoyl ⇌ ADP + 1,2-dioctadecanoyl-sn-glycerol 3-phosphate  (cytosol)
   Genes: 1624_._19_._peg_._894

68. isoheptadecanoyl-glycerol-3-phosphate O-acyltransferase (rxn10205_c), EC 2.3.1.15
   Glycerol-3-phosphate + fa11coa → CoA + 1-isoheptadecanoyl-sn-glycerol 3-phosphate  (cytosol)

69. isoheptadecanoyl-1-acylglycerol-3-phosphate O-acyltransferase (rxn10214_c), EC 2.3.1.51
   fa11coa + 1-isoheptadecanoyl-sn-glycerol 3-phosphate → CoA + H+ + 1,2-diisoheptadecanoyl-sn-glycerol 3-phosphate  (cytosol)

70. isoheptadecanoyl-Diacylglycerol kinase (rxn10253_c), EC 2.7.1.107
   ATP + 1,2-Diisoheptadecanoyl-sn-glycerol ⇌ ADP + 1,2-diisoheptadecanoyl-sn-glycerol 3-phosphate  (cytosol)
   Genes: 1624_._19_._peg_._894

71. isoheptadecanoyl-phosphatidate cytidylyltransferase (rxn10220_c), EC 2.7.7.41
   CTP + 1,2-diisoheptadecanoyl-sn-glycerol 3-phosphate ⇌ PPi + H+ + CDP-1,2-diisoheptadecanoylglycerol  (cytosol)
   Genes: 1624_._19_._peg_._583

72. isoheptadecanoyl-CDPdiacylglycerol-serine O-phosphatidyltransferase (rxn10226_c), EC 2.7.8.8
   L-Serine + CDP-1,2-diisoheptadecanoylglycerol → CMP + 2 H+ + Diisoheptadecanoylphosphatidylserine  (cytosol)

73. isoheptadecanoyl-phosphatidylserine decarboxylase (rxn10232_c), EC 4.1.1.65
   2 H+ + Diisoheptadecanoylphosphatidylserine → CO2 + Diisoheptadecanoylphosphatidylethanolamine  (cytosol)

74. anteisoheptadecanoyl-CDPdiacylglycerol-serine O-phosphatidyltransferase (rxn10227_c), EC 2.7.8.8
   L-Serine + CDP-1,2-dianteisoheptadecanoylglycerol → CMP + 2 H+ + Dianteisoheptadecanoylphosphatidylserine  (cytosol)

75. anteisoheptadecanoyl-phosphatidylserine decarboxylase (rxn10233_c), EC 4.1.1.65
   2 H+ + Dianteisoheptadecanoylphosphatidylserine → CO2 + Dianteisoheptadecanoylphosphatidylethanolamine  (cytosol)

76. 12-methyl-tetra-decanoyl-ACP:[acyl-carrier-protein] transferase (rxn05451_c), EC 2.3.1.0
   CoA + 2 H+ + 12-methyl-tetra-decanoyl-ACP ⇌ fa4coa + ACP  (cytosol)
   Genes: 1624_._19_._peg_._452

77. 12-methyl-tridecanoyl-ACP:[acyl-carrier-protein] transferase (rxn05455_c), EC 2.3.1.0
   CoA + 2 H+ + 12-methyl-tridecanoyl-ACP ⇌ fa1coa + ACP  (cytosol)
   Genes: 1624_._19_._peg_._452

78. 15-methyl-hexa-decanoyl-ACP:[acyl-carrier-protein] transferase (rxn05454_c), EC 2.3.1.0
   CoA + 2 H+ + 15-methyl-hexa-decanoyl-ACP ⇌ fa11coa + ACP  (cytosol)
   Genes: 1624_._19_._peg_._452

79. 14-methyl-pentadecanoyl-ACP:[acyl-carrier-protein] transferase (rxn05456_c), EC 2.3.1.0
   CoA + 2 H+ + 14-methyl-pentadecanoyl-ACP ⇌ fa6coa + ACP  (cytosol)
   Genes: 1624_._19_._peg_._452

80. 3-methylbutanoyl-CoA:[acyl-carrier-protein] transferase (rxn05383_c), EC 2.3.1.0
   Isovaleryl-CoA + ACP ⇌ CoA + H+ + isovaleryl-ACP  (cytosol)
   Genes: 1624_._19_._peg_._452

81. 3-methylbutanoyl-ACP:malonyl-[acyl-carrier-protein] C-acyltransferase (decarboxylating) (rxn05384_c), EC 2.3.1.0
   Malonyl-acyl-carrierprotein- + isovaleryl-ACP → CO2 + ACP + 5-methyl-3-oxo-hexanoyl-ACP  (cytosol)
   Genes: (1624_._19_._peg_._1217 or 1624_._19_._peg_._450) and 1624_._19_._peg_._454

82. 5-methyl-3-oxo-hexanoyl-ACP:NADP+ oxidoreductase (rxn05385_c), EC 1.1.1.0
   NADPH + H+ + 5-methyl-3-oxo-hexanoyl-ACP → NADP + 5-methyl-3-hydroxy-hexanoyl-ACP  (cytosol)

83. 5-methyl-3-hydroxy-hexanoyl-ACP hydro-lyase (rxn05386_c), EC 4.2.1.0
   5-methyl-3-hydroxy-hexanoyl-ACP → H2O + 5-methyl-trans-hex-2-enoyl-ACP  (cytosol)

84. 5-methyl-trans-hex-2-enoyl-ACP:NAD+ oxidoreductase (A-specific) (rxn05439_c), EC 1.3.1.0
   NADH + H+ + 5-methyl-trans-hex-2-enoyl-ACP → NAD + 5-methyl-hexanoyl-ACP  (cytosol)
   Genes: 1624_._19_._peg_._460

85. 5-methyl-hexanoyl-ACP:malonyl-[acyl-carrier-protein] C-acyltransferase (decarboxylating) (rxn05388_c), EC 2.3.1.0
   Malonyl-acyl-carrierprotein- + 5-methyl-hexanoyl-ACP → CO2 + ACP + 7-methyl-3-oxo-octanoyl-ACP  (cytosol)
   Genes: (1624_._19_._peg_._1217 or 1624_._19_._peg_._450) and 1624_._19_._peg_._454

86. 7-methyl-3-oxo-octanoyl-ACP:NADP+ oxidoreductase (rxn05389_c), EC 1.1.1.0
   NADPH + H+ + 7-methyl-3-oxo-octanoyl-ACP → NADP + 7-methyl-3-hydroxy-octanoyl-ACP  (cytosol)

87. 7-methyl-3-hydroxy-octanoyl-ACP hydro-lyase (rxn05390_c), EC 4.2.1.0
   7-methyl-3-hydroxy-octanoyl-ACP → H2O + 7-methyl-trans-oct-2-enoyl-ACP  (cytosol)

88. 7-methyl-trans-oct-2-enoyl-ACP:NAD+ oxidoreductase (A-specific) (rxn05440_c), EC 1.3.1.0
   NADH + H+ + 7-methyl-trans-oct-2-enoyl-ACP → NAD + 7-methyl-octanoyl-ACP  (cytosol)
   Genes: 1624_._19_._peg_._460

89. 7-methyl-octanoyl-ACP:malonyl-[acyl-carrier-protein] C-acyltransferase (decarboxylating) (rxn05392_c), EC 2.3.1.0
   Malonyl-acyl-carrierprotein- + 7-methyl-octanoyl-ACP → CO2 + ACP + 9-methyl-3-oxo-decanoyl-ACP  (cytosol)
   Genes: (1624_._19_._peg_._1217 or 1624_._19_._peg_._450) and 1624_._19_._peg_._454

90. 9-methyl-3-oxo-decanoyl-ACP:NADP+ oxidoreductase (rxn05393_c), EC 1.1.1.0
   NADPH + H+ + 9-methyl-3-oxo-decanoyl-ACP → NADP + 9-methyl-3-hydroxy-decanoyl-ACP  (cytosol)

91. 9-methyl-3-hydroxy-decanoyl-ACP hydro-lyase (rxn05394_c), EC 4.2.1.0
   9-methyl-3-hydroxy-decanoyl-ACP → H2O + 9-methyl-trans-dec-2-enoyl-ACP  (cytosol)

92. 9-methyl-trans-dec-2-enoyl-ACP:NAD+ oxidoreductase (A-specific) (rxn05441_c), EC 1.3.1.0
   NADH + H+ + 9-methyl-trans-dec-2-enoyl-ACP → NAD + 9-methyl-decanoyl-ACP  (cytosol)
   Genes: 1624_._19_._peg_._460

93. 9-methyl-decanoyl-ACP:malonyl-[acyl-carrier-protein] C-acyltransferase (decarboxylating) (rxn05396_c), EC 2.3.1.0
   Malonyl-acyl-carrierprotein- + 9-methyl-decanoyl-ACP → CO2 + ACP + 11-methyl-3-oxo-dodecanoyl-ACP  (cytosol)
   Genes: (1624_._19_._peg_._1217 or 1624_._19_._peg_._450) and 1624_._19_._peg_._454

94. 11-methyl-3-oxo-dodecanoyl-ACP:NADP+ oxidoreductase (rxn05397_c), EC 1.1.1.0
   NADPH + H+ + 11-methyl-3-oxo-dodecanoyl-ACP → NADP + 11-methyl-3-hydroxy-dodecanoyl-ACP  (cytosol)

95. 11-methyl-3-hydroxy-dodecanoyl-ACP hydro-lyase (rxn05398_c), EC 4.2.1.0
   11-methyl-3-hydroxy-dodecanoyl-ACP → H2O + 11-methyl-trans-dodec-2-enoyl-ACP  (cytosol)

96. 11-methyl-trans-dodec-2-enoyl-ACP:NAD+ oxidoreductase (A-specific) (rxn05442_c), EC 1.3.1.0
   NADH + H+ + 11-methyl-trans-dodec-2-enoyl-ACP → NAD + 11-methyl-dodecanoyl-ACP  (cytosol)
   Genes: 1624_._19_._peg_._460

97. 11-methyl-dodecanoyl-ACP:malonyl-[acyl-carrier-protein] C-acyltransferase (decarboxylating) (rxn05400_c), EC 2.3.1.0
   Malonyl-acyl-carrierprotein- + 11-methyl-dodecanoyl-ACP → CO2 + ACP + 13-methyl-3-oxo-tetra-decanoyl-ACP  (cytosol)
   Genes: (1624_._19_._peg_._1217 or 1624_._19_._peg_._450) and 1624_._19_._peg_._454

98. 13-methyl-3-oxo-tetra-decanoyl-ACP:NADP+ oxidoreductase (rxn05401_c), EC 1.1.1.0
   NADPH + H+ + 13-methyl-3-oxo-tetra-decanoyl-ACP → NADP + 13-methyl-3-hydroxy-tetra-decanoyl-ACP  (cytosol)

99. 13-methyl-3-hydroxy-tetra-decanoyl-ACP hydro-lyase (rxn05402_c), EC 4.2.1.0
   13-methyl-3-hydroxy-tetra-decanoyl-ACP → H2O + 13-methyl-trans-tetra-dec-2-enoyl-ACP  (cytosol)

100. 13-methyl-trans-tetra-dec-2-enoyl-ACP:NAD+ oxidoreductase (A-specific) (rxn05443_c), EC 1.3.1.0
   NADH + H+ + 13-methyl-trans-tetra-dec-2-enoyl-ACP → NAD + 13-methyl-tetra-decanoyl-ACP  (cytosol)
   Genes: 1624_._19_._peg_._460

101. 13-methyl-tetra-decanoyl-ACP:malonyl-[acyl-carrier-protein] C-acyltransferase (decarboxylating) (rxn05404_c), EC 2.3.1.0
   Malonyl-acyl-carrierprotein- + 13-methyl-tetra-decanoyl-ACP → CO2 + ACP + 15-methyl-3-oxo-hexa-decanoyl-ACP  (cytosol)
   Genes: (1624_._19_._peg_._1217 or 1624_._19_._peg_._450) and 1624_._19_._peg_._454

102. 15-methyl-3-oxo-hexa-decanoyl-ACP:NADP+ oxidoreductase (rxn05405_c), EC 1.1.1.0
   NADPH + H+ + 15-methyl-3-oxo-hexa-decanoyl-ACP → NADP + 15-methyl-3-hydroxy-hexa-decanoyl-ACP  (cytosol)

103. 15-methyl-3-hydroxy-hexa-decanoyl-ACP hydro-lyase (rxn05406_c), EC 4.2.1.0
   15-methyl-3-hydroxy-hexa-decanoyl-ACP → H2O + 15-methyl-trans-hexa-dec-2-enoyl-ACP  (cytosol)

104. 15-methyl-trans-hexa-dec-2-enoyl-ACP:NAD+ oxidoreductase (A-specific) (rxn05444_c), EC 1.3.1.0
   NADH + H+ + 15-methyl-trans-hexa-dec-2-enoyl-ACP → NAD + 15-methyl-hexa-decanoyl-ACP  (cytosol)
   Genes: 1624_._19_._peg_._460

105. 4-methyl-3-oxo-hexanoyl-ACP:NADP+ oxidoreductase (rxn05360_c), EC 1.1.1.0
   NADPH + H+ + 4-methyl-3-oxo-hexanoyl-ACP → NADP + 4-methyl-3-hydroxy-hexanoyl-ACP  (cytosol)

106. 4-methyl-3-hydroxy-hexanoyl-ACP hydro-lyase (rxn05361_c), EC 4.2.1.0
   4-methyl-3-hydroxy-hexanoyl-ACP → H2O + 4-methyl-trans-hex-2-enoyl-ACP  (cytosol)

107. 4-methyl-trans-hex-2-enoyl-ACP:NAD+ oxidoreductase (A-specific) (rxn05433_c), EC 1.3.1.0
   NADH + H+ + 4-methyl-trans-hex-2-enoyl-ACP → NAD + 4-methyl-hexanoyl-ACP  (cytosol)
   Genes: 1624_._19_._peg_._460

108. 4-methyl-hexanoyl-ACP:malonyl-[acyl-carrier-protein] C-acyltransferase (decarboxylating) (rxn05363_c), EC 2.3.1.0
   Malonyl-acyl-carrierprotein- + 4-methyl-hexanoyl-ACP → CO2 + ACP + 6-methyl-3-oxo-octanoyl-ACP  (cytosol)
   Genes: (1624_._19_._peg_._1217 or 1624_._19_._peg_._450) and 1624_._19_._peg_._454

109. 6-methyl-3-oxo-octanoyl-ACP:NADP+ oxidoreductase (rxn05364_c), EC 1.1.1.0
   NADPH + H+ + 6-methyl-3-oxo-octanoyl-ACP → NADP + 6-methyl-3-hydroxy-octanoyl-ACP  (cytosol)

110. 6-methyl-3-hydroxy-octanoyl-ACP hydro-lyase (rxn05365_c), EC 4.2.1.0
   6-methyl-3-hydroxy-octanoyl-ACP → H2O + 6-methyl-trans-oct-2-enoyl-ACP  (cytosol)

111. 6-methyl-trans-oct-2-enoyl-ACP:NAD+ oxidoreductase (A-specific) (rxn05434_c), EC 1.3.1.0
   NADH + H+ + 6-methyl-trans-oct-2-enoyl-ACP → NAD + 6-methyl-octanoyl-ACP  (cytosol)
   Genes: 1624_._19_._peg_._460

112. 6-methyl-octanoyl-ACP:malonyl-[acyl-carrier-protein] C-acyltransferase (decarboxylating) (rxn05367_c), EC 2.3.1.0
   Malonyl-acyl-carrierprotein- + 6-methyl-octanoyl-ACP → CO2 + ACP + 8-methyl-3-oxo-decanoyl-ACP  (cytosol)
   Genes: (1624_._19_._peg_._1217 or 1624_._19_._peg_._450) and 1624_._19_._peg_._454

113. 8-methyl-3-oxo-decanoyl-ACP:NADP+ oxidoreductase (rxn05368_c), EC 1.1.1.0
   NADPH + H+ + 8-methyl-3-oxo-decanoyl-ACP → NADP + 8-methyl-3-hydroxy-decanoyl-ACP  (cytosol)

114. 8-methyl-3-hydroxy-decanoyl-ACP hydro-lyase (rxn05369_c), EC 4.2.1.0
   8-methyl-3-hydroxy-decanoyl-ACP → H2O + 8-methyl-trans-dec-2-enoyl-ACP  (cytosol)

115. 8-methyl-trans-dec-2-enoyl-ACP:NAD+ oxidoreductase (A-specific) (rxn05435_c), EC 1.3.1.0
   NADH + H+ + 8-methyl-trans-dec-2-enoyl-ACP → NAD + 8-methyl-decanoyl-ACP  (cytosol)
   Genes: 1624_._19_._peg_._460

116. 8-methyl-decanoyl-ACP:malonyl-[acyl-carrier-protein] C-acyltransferase (decarboxylating) (rxn05371_c), EC 2.3.1.0
   Malonyl-acyl-carrierprotein- + 8-methyl-decanoyl-ACP → CO2 + ACP + 10-methyl-3-oxo-dodecanoyl-ACP  (cytosol)
   Genes: (1624_._19_._peg_._1217 or 1624_._19_._peg_._450) and 1624_._19_._peg_._454

117. 10-methyl-3-oxo-dodecanoyl-ACP:NADP+ oxidoreductase (rxn05372_c), EC 1.1.1.0
   NADPH + H+ + 10-methyl-3-oxo-dodecanoyl-ACP → NADP + 10-methyl-3-hydroxy-dodecanoyl-ACP  (cytosol)

118. 10-methyl-3-hydroxy-dodecanoyl-ACP hydro-lyase (rxn05373_c), EC 4.2.1.0
   10-methyl-3-hydroxy-dodecanoyl-ACP → H2O + 10-methyl-trans-dodec-2-enoyl-ACP  (cytosol)

119. 10-methyl-trans-dodec-2-enoyl-ACP:NAD+ oxidoreductase (A-specific) (rxn05436_c), EC 1.3.1.0
   NADH + H+ + 10-methyl-trans-dodec-2-enoyl-ACP → NAD + 10-methyl-dodecanoyl-ACP  (cytosol)
   Genes: 1624_._19_._peg_._460

120. 10-methyl-dodecanoyl-ACP:malonyl-[acyl-carrier-protein] C-acyltransferase (decarboxylating) (rxn05375_c), EC 2.3.1.0
   Malonyl-acyl-carrierprotein- + 10-methyl-dodecanoyl-ACP → CO2 + ACP + 12-methyl-3-oxo-tetra-decanoyl-ACP  (cytosol)
   Genes: (1624_._19_._peg_._1217 or 1624_._19_._peg_._450) and 1624_._19_._peg_._454

121. 12-methyl-3-oxo-tetra-decanoyl-ACP:NADP+ oxidoreductase (rxn05376_c), EC 1.1.1.0
   NADPH + H+ + 12-methyl-3-oxo-tetra-decanoyl-ACP → NADP + 12-methyl-3-hydroxy-tetra-decanoyl-ACP  (cytosol)

122. 12-methyl-3-hydroxy-tetra-decanoyl-ACP hydro-lyase (rxn05377_c), EC 4.2.1.0
   12-methyl-3-hydroxy-tetra-decanoyl-ACP → H2O + 12-methyl-trans-tetra-dec-2-enoyl-ACP  (cytosol)

123. 12-methyl-trans-tetra-dec-2-enoyl-ACP:NAD+ oxidoreductase (A-specific) (rxn05437_c), EC 1.3.1.0
   NADH + H+ + 12-methyl-trans-tetra-dec-2-enoyl-ACP → NAD + 12-methyl-tetra-decanoyl-ACP  (cytosol)
   Genes: 1624_._19_._peg_._460

124. 12-methyl-tetra-decanoyl-ACP:malonyl-[acyl-carrier-protein] C-acyltransferase (decarboxylating) (rxn05379_c), EC 2.3.1.0
   Malonyl-acyl-carrierprotein- + 12-methyl-tetra-decanoyl-ACP → CO2 + ACP + 14-methyl-3-oxo-hexa-decanoyl-ACP  (cytosol)
   Genes: (1624_._19_._peg_._1217 or 1624_._19_._peg_._450) and 1624_._19_._peg_._454

125. 14-methyl-3-oxo-hexa-decanoyl-ACP:NADP+ oxidoreductase (rxn05380_c), EC 1.1.1.0
   NADPH + H+ + 14-methyl-3-oxo-hexa-decanoyl-ACP → NADP + 14-methyl-3-hydroxy-hexa-decanoyl-ACP  (cytosol)

126. 14-methyl-3-hydroxy-hexa-decanoyl-ACP hydro-lyase (rxn05381_c), EC 4.2.1.0
   14-methyl-3-hydroxy-hexa-decanoyl-ACP → H2O + 14-methyl-trans-hexa-dec-2-enoyl-ACP  (cytosol)

127. 14-methyl-trans-hexa-dec-2-enoyl-ACP:NAD+ oxidoreductase (A-specific) (rxn05438_c), EC 1.3.1.0
   NADH + H+ + 14-methyl-trans-hexa-dec-2-enoyl-ACP → NAD + 14-methyl-hexa-decanoyl-ACP  (cytosol)
   Genes: 1624_._19_._peg_._460

128. DNA replication (rxn13783_c)
   → DNA replication  (cytosol)
   Genes: (1624_._19_._peg_._1861 or 1624_._19_._peg_._883) and 1624_._19_._peg_._1 and 1624_._19_._peg_._1183 and 1624_._19_._peg_._1188 and 1624_._19_._peg_._1357 and 1624_._19_._peg_._2 and 1624_._19_._peg_._5 and 1624_._19_._peg_._508 and 1624_._19_._peg_._6 and 1624_._19_._peg_._632 and 1624_._19_._peg_._646 and 1624_._19_._peg_._718 and 1624_._19_._peg_._771 and 1624_._19_._peg_._8 and 1624_._19_._peg_._863 and 1624_._19_._peg_._869 and 1624_._19_._peg_._870 and 1624_._19_._peg_._935 and 1624_._19_._peg_._936

129. O-Succinylbenzoyl-CoA 1,4-dihydroxy-2-naphthoate-lyase (rxn02898_c), EC 4.1.3.36
   Succinylbenzoyl-CoA ⇌ CoA + 1-4-Dihydroxy-2-naphthoate  (cytosol)
   Genes: 1624_._19_._peg_._209

130. ATP:D-ribose-5-phosphate 1-phosphotransferase (rxn00771_c), EC 2.7.1.18
   ATP + H+ + ribose-5-phosphate ⇌ ADP + Ribose 1,5-bisphosphate  (cytosol)
   Genes: 1624_._19_._peg_._2078 or 1624_._19_._peg_._607

131. rxn03463 (rxn03463_c), EC 2.4.99.8
   CMP-N-acetylneuraminate + GT1a ⇌ CMP + H+ + GQ1  (cytosol)
   Genes: 1624_._19_._peg_._554

132. Lactose galactohydrolase (rxn00816_c), EC 3.2.1.108, 3.2.1.23
   H2O + LACT ⇌ D-Glucose + Galactose  (cytosol)
   Genes: 1624_._19_._peg_._363 or 1624_._19_._peg_._363

133. D-glucose aldose-ketose-isomerase (rxn00223_c), EC 5.3.1.5
   D-Glucose ⇌ D-Fructose  (cytosol)
   Genes: 1624_._19_._peg_._466

134. ATP:D-fructose 6-phosphotransferase (rxn00547_c), EC 2.7.1.1, 2.7.1.4
   ATP + D-Fructose ⇌ ADP + H+ + D-fructose-6-phosphate  (cytosol)
   Genes: 1624_._19_._peg_._1487

135. ITP:D-fructose-6-phosphate 1-phosphotransferase (rxn00557_c), EC 2.7.1.11
   ITP + D-fructose-6-phosphate ⇌ H+ + IDP + D-fructose-1,6-bisphosphate  (cytosol)
   Genes: 1624_._19_._peg_._1694 or 1624_._19_._peg_._535